One subsystem of bin14.fa_assembly.RAST.mdl (vicru93/Community-scale-metabolic-modelling-in-AD), a genome-scale metabolic model of an organism or community that the file does not name: 24 reactions and 16 genes.
The model file names no subsystems; reactions are grouped by the subsystem or pathway that their identifiers have in BiGG, VMH, KEGG or MetaCyc, so a group may be only a fragment of its pathway.

1. Transport of dicarboxylates, extracellular, EC 2.A.56.-.-
   H+ [extracellular space] + Fumarate [extracellular space] ⇌ H+ [cytosol] + Fumarate [cytosol]
   Genes: bin14.fa_assembly.RAST.CDS.522 and bin14.fa_assembly.RAST.CDS.522_mRNA
   MetaNetX MNXR99713

2. phosphate ABC transporter permease protein
   PPi [cytosol] + H+ [cytosol] → PPi [extracellular space] + H+ [extracellular space]
   Genes: bin14.fa_assembly.RAST.CDS.1021_mRNA and bin14.fa_assembly.RAST.CDS.1540_mRNA and bin14.fa_assembly.RAST.CDS.1540 and bin14.fa_assembly.RAST.CDS.1021
   MetaNetX MNXR136581

3. Na+/glutamate symport
   L-Glutamate [extracellular space] + Na+ [extracellular space] ⇌ L-Glutamate [cytosol] + Na+ [cytosol]
   Genes: bin14.fa_assembly.RAST.CDS.939
   MetaNetX MNXR100285

4. GLUt2
   L-Glutamate [extracellular space] + H+ [extracellular space] ⇌ L-Glutamate [cytosol] + H+ [cytosol]
   Genes: bin14.fa_assembly.RAST.CDS.939
   MetaNetX MNXR100300

5. iron (II) transport via ABC system
   H2O [cytosol] + ATP [cytosol] + Fe2+ [extracellular space] → ADP [cytosol] + Phosphate [cytosol] + H+ [cytosol] + Fe2+ [cytosol]
   Genes: bin14.fa_assembly.RAST.CDS.1861_mRNA and bin14.fa_assembly.RAST.CDS.1861
   MetaNetX MNXR99504

6. phosphate-transporting ATPase, EC 3.6.3.27, 7.3.2.1
   H2O [cytosol] + ATP [cytosol] + Phosphate [extracellular space] → ADP [cytosol] + 2 Phosphate [cytosol] + H+ [cytosol]
   Genes: bin14.fa_assembly.RAST.CDS.1365 and bin14.fa_assembly.RAST.CDS.1365_mRNA
   MetaNetX MNXR102870

7. D-glucuronate transport via proton symport, reversible, EC 2.A.1.14.-
   H+ [extracellular space] + Glucuronate [extracellular space] ⇌ H+ [cytosol] + Glucuronate [cytosol]
   Genes: bin14.fa_assembly.RAST.CDS.1523_mRNA and bin14.fa_assembly.RAST.CDS.1523
   MetaNetX MNXR123990

8. D-galacturonate transport via proton symport, reversible, EC 2.A.1.14.-
   H+ [extracellular space] + D-Galacturonate [extracellular space] ⇌ H+ [cytosol] + D-Galacturonate [cytosol]
   Genes: bin14.fa_assembly.RAST.CDS.1523_mRNA and bin14.fa_assembly.RAST.CDS.1523
   MetaNetX MNXR100020

9. ZN2t4
   Zn2+ [cytosol] + H+ [extracellular space] + K+ [extracellular space] ⇌ Zn2+ [extracellular space] + H+ [cytosol] + K+ [cytosol]
   Genes: bin14.fa_assembly.RAST.CDS.346_mRNA and bin14.fa_assembly.RAST.CDS.346
   MetaNetX MNXR105279

10. cadminum transport out via antiport
   H+ [extracellular space] + K+ [extracellular space] + Cd2+ [cytosol] ⇌ H+ [cytosol] + K+ [cytosol] + Cd2+ [extracellular space]
   Genes: bin14.fa_assembly.RAST.CDS.346_mRNA and bin14.fa_assembly.RAST.CDS.346
   MetaNetX MNXR96498

11. Vitamin ABC transport
   H2O [cytosol] + ATP [cytosol] + Vitamin B12 [extracellular space] → ADP [cytosol] + Phosphate [cytosol] + H+ [cytosol] + Vitamin B12 [cytosol]
   Genes: bin14.fa_assembly.RAST.CDS.1427
   MetaNetX MNXR125940

12. Tetrathionate transport in via proton symport
   H+ [extracellular space] + Tetrathionate [extracellular space] ⇌ H+ [cytosol] + Tetrathionate [cytosol]
   MetaNetX MNXR135015

13. hydrogen transport via diffusion (extracellular to periplasm)
   H2 [cytosol] ⇌ H2 [extracellular space]
   MetaNetX MNXR100495

14. D-lactate transport via proton symport (periplasm)
   H+ [extracellular space] + D-Lactate [extracellular space] ⇌ H+ [cytosol] + D-Lactate [cytosol]
   MetaNetX MNXR97838

15. 4-Hydroxybenzoate transport via proton symport
   H+ [extracellular space] + 4-Hydroxybenzoate [extracellular space] → 4-Hydroxybenzoate [cytosol] + H+ [cytosol]
   MetaNetX MNXR105109

16. AMP transport in/out via proton symport
   AMP [extracellular space] + H+ [extracellular space] → AMP [cytosol] + H+ [cytosol]
   MetaNetX MNXR95831

17. Copper transport via ABC system
   H2O [cytosol] + ATP [cytosol] + Cu2+ [extracellular space] → ADP [cytosol] + Phosphate [cytosol] + Cu2+ [cytosol] + H+ [cytosol]
   MetaNetX MNXR96952

18. riboflavin transport in via proton symport
   H+ [extracellular space] + Riboflavin [extracellular space] → H+ [cytosol] + Riboflavin [cytosol]
   MetaNetX MNXR104030

19. chorismate transport in/out via proton symport
   H+ [extracellular space] + Chorismate [extracellular space] → H+ [cytosol] + Chorismate [cytosol]
   MetaNetX MNXR96710

20. L-tryptophan transport in via proton symport, EC 2.A.3.1.-
   L-Tryptophan [extracellular space] + H+ [extracellular space] → L-Tryptophan [cytosol] + H+ [cytosol]
   MetaNetX MNXR104950

21. sulfate-transporting ATPase, EC 3.6.3.25
   H2O [cytosol] + ATP [cytosol] + Sulfate [extracellular space] → ADP [cytosol] + Phosphate [cytosol] + Sulfate [cytosol] + H+ [cytosol]

22. NADH dehydrogenase (ubiquinone-8 & 4 protons), EC 1.6.5.3
   NAD [cytosol] + 4 H+ [extracellular space] + Ubiquinol-8 [cytosol] → NADH [cytosol] + 5 H+ [cytosol] + Ubiquinone-8 [cytosol]
   MetaNetX MNXR126371

23. Citrate-Mg2+:H+ symporter
   H+ [extracellular space] + Citrate [extracellular space] + Mg [extracellular space] → H+ [cytosol] + Citrate [cytosol] + Mg [cytosol]
   MetaNetX MNXR96740

24. folate transport via proton simport
   H+ [extracellular space] + Folate [extracellular space] → H+ [cytosol] + Folate [cytosol]
   MetaNetX MNXR99612

Subsystem: Transport